A KEGG organism pathway
Organism: Francisella opportunistica (Prokaryotes > Bacteria > other Gammaproteobacteria > Francisella) (part 3 of 5)
The steps and any description are KEGG's general ones. This genome's genes are matched to them by orthology.

[Reaction sequence 36]
(9) From the product of step 7: 6-(Hydroxymethyl)-7,8-dihydropterin <=> Dihydropteroate. 6-(Hydroxymethyl)-7,8-dihydropterin + 4-Aminobenzoate <=> Dihydropteroate + H2O (R03066, EC 2.5.1.15). Catalysed by 2-amino-4-hydroxy-6-hydroxymethyldihydropteridine diphosphokinase / dihydropteroate synthase: folK.
(10) From the product of step 8: 6-Hydroxymethyl-7,8-dihydropterin diphosphate <=> Dihydropteroate. 6-Hydroxymethyl-7,8-dihydropterin diphosphate + 4-Aminobenzoate <=> Diphosphate + Dihydropteroate (R03067, EC 2.5.1.15). Catalysed by 2-amino-4-hydroxy-6-hydroxymethyldihydropteridine diphosphokinase / dihydropteroate synthase: folK.
(11) Dihydropteroate <=> Dihydrofolate. ATP + Dihydropteroate + L-Glutamate <=> ADP + Orthophosphate + Dihydrofolate (R02237, EC 6.3.2.12, 6.3.2.17). Catalysed by dihydrofolate synthase / folylpolyglutamate synthase: CGC45_01240.
(12) Dihydrofolate <=> Tetrahydrofolate. Tetrahydrofolate + NAD+ <=> Dihydrofolate + NADH + H+ (R00936, EC 1.5.1.3). Catalysed by dihydrofolate reductase: CGC45_01020. Alternatively: Tetrahydrofolate + NADP+ <=> Dihydrofolate + NADPH + H+ (R00939, EC 1.5.1.3). Catalysed by dihydrofolate reductase: CGC45_01020.

[Reaction sequence 37 (genes listed for only part of it)]
(1) UDP-N-acetyl-alpha-D-glucosamine <=> UDP-3-O-(3-hydroxytetradecanoyl)-N-acetylglucosamine. (3R)-3-Hydroxytetradecanoyl-[acyl-carrier protein] + UDP-N-acetyl-alpha-D-glucosamine <=> Acyl-carrier protein + UDP-3-O-(3-hydroxytetradecanoyl)-N-acetylglucosamine (R04567, EC 2.3.1.129). Catalysed by UDP-N-acetylglucosamine acyltransferase: CGC45_01540.
(2) UDP-3-O-(3-hydroxytetradecanoyl)-N-acetylglucosamine <=> UDP-3-O-(3-hydroxytetradecanoyl)-D-glucosamine. UDP-3-O-(3-hydroxytetradecanoyl)-N-acetylglucosamine + H2O <=> UDP-3-O-(3-hydroxytetradecanoyl)-D-glucosamine + Acetate (R04587, EC 3.5.1.108). Catalysed by UDP-3-O-[3-hydroxymyristoyl] N-acetylglucosamine deacetylase: CGC45_00640.
(3) UDP-3-O-(3-hydroxytetradecanoyl)-D-glucosamine <=> UDP-2,3-bis(3-hydroxytetradecanoyl)glucosamine. UDP-3-O-(3-hydroxytetradecanoyl)-D-glucosamine + (3R)-3-Hydroxytetradecanoyl-[acyl-carrier protein] <=> UDP-2,3-bis(3-hydroxytetradecanoyl)glucosamine + Acyl-carrier protein (R04550, EC 2.3.1.191). Catalysed by UDP-3-O-[3-hydroxymyristoyl] glucosamine N-acyltransferase: lpxD (CGC45_00900), lpxD (CGC45_01530).
(4) UDP-2,3-bis(3-hydroxytetradecanoyl)glucosamine <=> Lipid X. UDP-2,3-bis(3-hydroxytetradecanoyl)glucosamine + H2O <=> UMP + Lipid X (R04549, EC 3.6.1.54). Catalysed by UDP-2,3-diacylglucosamine hydrolase: CGC45_06365.
(5) UDP-2,3-bis(3-hydroxytetradecanoyl)glucosamine + Lipid X <=> Lipid A disaccharide. UDP-2,3-bis(3-hydroxytetradecanoyl)glucosamine + Lipid X <=> UDP + Lipid A disaccharide (R04606, EC 2.4.1.182). Catalysed by lipid-A-disaccharide synthase: lpxB (CGC45_01545).
(6) Lipid A disaccharide <=> 2,3,2'3'-Tetrakis(3-hydroxytetradecanoyl)-D-glucosaminyl-1,6-beta-D-glucosamine 1,4'-bisphosphate. ATP + Lipid A disaccharide <=> ADP + 2,3,2'3'-Tetrakis(3-hydroxytetradecanoyl)-D-glucosaminyl-1,6-beta-D-glucosamine 1,4'-bisphosphate (R04657, EC 2.7.1.130). Catalysed by tetraacyldisaccharide 4'-kinase: CGC45_07940.
(7) 2,3,2'3'-Tetrakis(3-hydroxytetradecanoyl)-D-glucosaminyl-1,6-beta-D-glucosamine 1,4'-bisphosphate <=> 3-Deoxy-D-manno-octulosonyl-lipid IV(A). 2,3,2'3'-Tetrakis(3-hydroxytetradecanoyl)-D-glucosaminyl-1,6-beta-D-glucosamine 1,4'-bisphosphate + CMP-3-deoxy-D-manno-octulosonate <=> 3-Deoxy-D-manno-octulosonyl-lipid IV(A) + CMP (R04658, EC 2.4.99.12). Catalysed by 3-deoxy-D-manno-octulosonic-acid transferase: CGC45_01585.
(8) 3-Deoxy-D-manno-octulosonyl-lipid IV(A) <=> KDO2-lipid IVA. 3-Deoxy-D-manno-octulosonyl-lipid IV(A) + CMP-3-deoxy-D-manno-octulosonate <=> KDO2-lipid IVA + CMP (R05074, EC 2.4.99.13). Catalysed by 3-deoxy-D-manno-octulosonic-acid transferase: CGC45_01585.
(9) KDO2-lipid IVA <=> Lauroyl-KDO2-lipid IV(A). Dodecanoyl-[acyl-carrier protein] + KDO2-lipid IVA <=> Lauroyl-KDO2-lipid IV(A) + Acyl-carrier protein (R05146, EC 2.3.1.241). Catalysed by Kdo2-lipid IVA lauroyltransferase/acyltransferase: CGC45_00195, CGC45_00200.
(10) Lauroyl-KDO2-lipid IV(A) <=> KDO2-lipid A. Reaction R05075. No gene is listed for this step.

[Reaction sequence 38 (genes listed for only part of it)]
(1) alpha-D-Glucose <=> alpha-D-Glucose 6-phosphate. Reaction R01786 (glk, CGC45_02670, CGC45_02675), as in step 1 of reaction sequence 27.
(2) alpha-D-Glucose 6-phosphate <=> D-Fructose 6-phosphate (R13199, EC 5.3.1.9). Catalysed by glucose-6-phosphate isomerase: CGC45_05865.
(3) D-Fructose 6-phosphate <=> D-Fructose 1,6-bisphosphate. Reaction R00756 or R05805. No gene is listed for this step.
(4) D-Fructose 1,6-bisphosphate <=> Glycerone phosphate + D-Glyceraldehyde 3-phosphate. Reaction R01068 (CGC45_02320), as in step 7 of reaction sequence 6.
(5) Glycerone phosphate <=> D-Glyceraldehyde 3-phosphate. Reaction R01015 (CGC45_08075), as in step 6 of reaction sequence 6.
(6) D-Glyceraldehyde 3-phosphate <=> 3-Phospho-D-glyceroyl phosphate. Reaction R01061 (gap), as in step 5 of reaction sequence 6.
(7) 3-Phospho-D-glyceroyl phosphate <=> 3-Phospho-D-glycerate. Reaction R01512 (pgk), as in step 4 of reaction sequence 6.
(8) 3-Phospho-D-glycerate <=> 2-Phospho-D-glycerate. Reaction R01518 (CGC45_05935), as in step 3 of reaction sequence 6.
(9) 2-Phospho-D-glycerate <=> Phosphoenolpyruvate. Reaction R00658 (CGC45_02700), as in step 2 of reaction sequence 6.
(10) Phosphoenolpyruvate <=> Pyruvate. ATP + Pyruvate <=> ADP + Phosphoenolpyruvate (R00200, EC 2.7.1.40). Catalysed by pyruvate kinase: pyk (CGC45_02315).

[Reaction sequence 39 (genes listed for only part of it)]
(1) L-Glutamate <=> L-Glutamyl-tRNA(Glu). tRNA(Glu) + L-Glutamate + ATP <=> L-Glutamyl-tRNA(Glu) + Diphosphate + AMP (R05578, EC 6.1.1.17). Catalysed by glutamyl-tRNA synthetase: CGC45_01010.
(2) L-Glutamyl-tRNA(Glu) <=> (S)-4-Amino-5-oxopentanoate. L-Glutamyl-tRNA(Glu) + NADPH + H+ <=> (S)-4-Amino-5-oxopentanoate + tRNA(Glu) + NADP+ (R04109, EC 1.2.1.70). Catalysed by glutamyl-tRNA reductase: CGC45_07670.
(3) (S)-4-Amino-5-oxopentanoate <=> 5-Aminolevulinate. 5-Aminolevulinate <=> (S)-4-Amino-5-oxopentanoate (R02272, EC 5.4.3.8). Catalysed by glutamate-1-semialdehyde 2,1-aminomutase: hemL (CGC45_04210).
(4) 5-Aminolevulinate <=> Porphobilinogen. 2 5-Aminolevulinate <=> Porphobilinogen + 2 H2O (R00036, EC 4.2.1.24). Catalysed by porphobilinogen synthase: CGC45_06235.
(5) Porphobilinogen <=> Hydroxymethylbilane. 4 Porphobilinogen + H2O <=> Hydroxymethylbilane + 4 Ammonia (R00084, EC 2.5.1.61). Catalysed by hydroxymethylbilane synthase: CGC45_00500.
(6) Hydroxymethylbilane <=> Uroporphyrinogen III. Hydroxymethylbilane <=> Uroporphyrinogen III + H2O (R03165, EC 4.2.1.75). Catalysed by uroporphyrinogen-III synthase: CGC45_02085.
(7) Uroporphyrinogen III <=> Coproporphyrinogen III. Uroporphyrinogen III <=> Coproporphyrinogen III + 4 CO2 (R03197, EC 4.1.1.37). Catalysed by uroporphyrinogen decarboxylase: CGC45_08250.
(8) Coproporphyrinogen III <=> Protoporphyrinogen IX. Coproporphyrinogen III + Oxygen <=> Protoporphyrinogen IX + 2 CO2 + 2 H2O (R03220, EC 1.3.3.3). Catalysed by coproporphyrinogen III oxidase: CGC45_03840.
(9) Protoporphyrinogen IX <=> Protoporphyrin. Reaction R03222 or R09489 or R12605. No gene is listed for this step.
(10) Protoporphyrin <=> Heme. Protoporphyrin + Fe2+ <=> Heme + 2 H+ (R00310, EC 4.98.1.1). Catalysed by protoporphyrin/coproporphyrin ferrochelatase: CGC45_05355.

[Reaction sequence 40 (genes listed for only part of it)]
(1) GTP <=> 2,5-Diamino-6-(5-phospho-D-ribosylamino)pyrimidin-4(3H)-one. GTP + 4 H2O <=> Formate + 2,5-Diamino-6-(5-phospho-D-ribosylamino)pyrimidin-4(3H)-one + 2 Orthophosphate (R00425, EC 3.5.4.25). Catalysed by 3,4-dihydroxy 2-butanone 4-phosphate synthase / GTP cyclohydrolase II: ribB (CGC45_00400).
(2) 2,5-Diamino-6-(5-phospho-D-ribosylamino)pyrimidin-4(3H)-one <=> 5-Amino-6-(5'-phosphoribosylamino)uracil. 2,5-Diamino-6-(5-phospho-D-ribosylamino)pyrimidin-4(3H)-one + H2O <=> 5-Amino-6-(5'-phosphoribosylamino)uracil + Ammonia (R03459, EC 3.5.4.26). Catalysed by diaminohydroxyphosphoribosylaminopyrimidine deaminase / 5-amino-6-(5-phosphoribosylamino)uracil reductase: ribD (CGC45_00410).
(3) 5-Amino-6-(5'-phosphoribosylamino)uracil <=> 5-Amino-6-(5'-phospho-D-ribitylamino)uracil. 5-Amino-6-(5'-phospho-D-ribitylamino)uracil + NADP+ <=> 5-Amino-6-(5'-phosphoribosylamino)uracil + NADPH + H+ (R03458, EC 1.1.1.193). Catalysed by diaminohydroxyphosphoribosylaminopyrimidine deaminase / 5-amino-6-(5-phosphoribosylamino)uracil reductase: ribD.
(4) 5-Amino-6-(5'-phospho-D-ribitylamino)uracil <=> 5-Amino-6-(1-D-ribitylamino)uracil. Reaction R07280. No gene is listed for this step.
(5) New starting compound: D-Ribulose 5-phosphate <=> L-3,4-Dihydroxybutan-2-one 4-phosphate. D-Ribulose 5-phosphate <=> L-3,4-Dihydroxybutan-2-one 4-phosphate + Formate (R07281, EC 4.1.99.12). Catalysed by 3,4-dihydroxy 2-butanone 4-phosphate synthase / GTP cyclohydrolase II: ribB.
(6) 5-Amino-6-(1-D-ribitylamino)uracil + L-3,4-Dihydroxybutan-2-one 4-phosphate <=> 6,7-Dimethyl-8-(D-ribityl)lumazine. 5-Amino-6-(1-D-ribitylamino)uracil + L-3,4-Dihydroxybutan-2-one 4-phosphate <=> 6,7-Dimethyl-8-(D-ribityl)lumazine + 2 H2O + Orthophosphate (R04457, EC 2.5.1.78). Catalysed by 6,7-dimethyl-8-ribityllumazine synthase: CGC45_00395.
(7) 6,7-Dimethyl-8-(D-ribityl)lumazine <=> Riboflavin. 2 6,7-Dimethyl-8-(D-ribityl)lumazine <=> Riboflavin + 5-Amino-6-(1-D-ribitylamino)uracil (R00066, EC 2.5.1.9). Catalysed by riboflavin synthase: CGC45_00405.
(8) Riboflavin <=> FMN. ATP + Riboflavin <=> ADP + FMN (R00549, EC 2.7.1.26). Catalysed by riboflavin kinase / FMN adenylyltransferase: ribF (CGC45_06810).
(9) FMN <=> FAD. ATP + FMN <=> Diphosphate + FAD (R00161, EC 2.7.7.2). Catalysed by riboflavin kinase / FMN adenylyltransferase: ribF.

[Reaction sequence 41 (genes listed for only part of it)]
(1) Chorismate <=> 4-Hydroxybenzoate. 4-Hydroxybenzoate + Pyruvate <=> Chorismate (R01302, EC 4.1.3.40). Catalysed by chorismate lyase: CGC45_07120.
(2) 4-Hydroxybenzoate + all-trans-Polyprenyl diphosphate <=> 4-Hydroxy-3-polyprenylbenzoate. all-trans-Polyprenyl diphosphate + 4-Hydroxybenzoate <=> 4-Hydroxy-3-polyprenylbenzoate + Diphosphate (R05000, EC 2.5.1.39). Catalysed by 4-hydroxybenzoate polyprenyltransferase: CGC45_07125.
(3) 4-Hydroxy-3-polyprenylbenzoate <=> 2-Polyprenylphenol. Reaction R04985. No gene is listed for this step.
(4) 2-Polyprenylphenol <=> 2-Polyprenyl-6-hydroxyphenol. 2-Polyprenylphenol + NADPH + H+ + Oxygen <=> 2-Polyprenyl-6-hydroxyphenol + NADP+ + H2O (R08768, EC 1.14.13.240). Catalysed by 2-polyprenylphenol 6-hydroxylase: CGC45_02940.
(5) 2-Polyprenyl-6-hydroxyphenol <=> 2-Polyprenyl-6-methoxyphenol. 2-Polyprenyl-6-hydroxyphenol + S-Adenosyl-L-methionine <=> 2-Polyprenyl-6-methoxyphenol + S-Adenosyl-L-homocysteine (R08769, EC 2.1.1.222). Catalysed by 2-polyprenyl-6-hydroxyphenyl methylase / 3-demethylubiquinone-9 3-methyltransferase: CGC45_07340.
(6) 2-Polyprenyl-6-methoxyphenol <=> 2-Methoxy-6-all-trans-polyprenyl-1,4-benzoquinol. 2-Polyprenyl-6-methoxyphenol + Oxygen <=> 2-Methoxy-6-all-trans-polyprenyl-1,4-benzoquinol + H2O (R12658, EC 1.14.13.-). Catalysed by 2-octaprenyl-6-methoxyphenol hydroxylase: CGC45_02935.
(7) 2-Methoxy-6-all-trans-polyprenyl-1,4-benzoquinol <=> 5-Methoxy-2-methyl-3-(all-trans-polyprenyl)benzene-1,4-diol. S-Adenosyl-L-methionine + 2-Methoxy-6-all-trans-polyprenyl-1,4-benzoquinol <=> S-Adenosyl-L-homocysteine + 5-Methoxy-2-methyl-3-(all-trans-polyprenyl)benzene-1,4-diol (R09737, EC 2.1.1.201). Catalysed by demethylmenaquinone methyltransferase / 2-methoxy-6-polyprenyl-1,4-benzoquinol methylase: CGC45_06745.
(8) 5-Methoxy-2-methyl-3-(all-trans-polyprenyl)benzene-1,4-diol <=> 3-Demethylubiquinol. 5-Methoxy-2-methyl-3-(all-trans-polyprenyl)benzene-1,4-diol + Reduced acceptor + Oxygen <=> 3-Demethylubiquinol + Acceptor + H2O (R12067, EC 1.14.99.60). Catalysed by 3-demethoxyubiquinol 3-hydroxylase: CGC45_03725.
(9) 3-Demethylubiquinol <=> Ubiquinol. S-Adenosyl-L-methionine + 3-Demethylubiquinol <=> S-Adenosyl-L-homocysteine + Ubiquinol (R12657, EC 2.1.1.64). Catalysed by 2-polyprenyl-6-hydroxyphenyl methylase / 3-demethylubiquinone-9 3-methyltransferase: CGC45_07340.

[Reaction sequence 42 (genes listed for only part of it)]
(1) D-Glyceraldehyde 3-phosphate + Pyruvate <=> 1-Deoxy-D-xylulose 5-phosphate. Pyruvate + D-Glyceraldehyde 3-phosphate <=> 1-Deoxy-D-xylulose 5-phosphate + CO2 (R05636, EC 2.2.1.7). Catalysed by 1-deoxy-D-xylulose-5-phosphate synthase: CGC45_04030.
(2) 1-Deoxy-D-xylulose 5-phosphate <=> 2-C-Methyl-D-erythritol 4-phosphate. 2-C-Methyl-D-erythritol 4-phosphate + NADP+ <=> 1-Deoxy-D-xylulose 5-phosphate + NADPH + H+ (R05688, EC 1.1.1.267). Catalysed by 1-deoxy-D-xylulose-5-phosphate reductoisomerase: CGC45_01515.
(3) 2-C-Methyl-D-erythritol 4-phosphate <=> 4-(Cytidine 5'-diphospho)-2-C-methyl-D-erythritol. 2-C-Methyl-D-erythritol 4-phosphate + CTP <=> 4-(Cytidine 5'-diphospho)-2-C-methyl-D-erythritol + Diphosphate (R05633, EC 2.7.7.60). Catalysed by 2-C-methyl-D-erythritol 4-phosphate cytidylyltransferase: CGC45_02710.
(4) 4-(Cytidine 5'-diphospho)-2-C-methyl-D-erythritol <=> 2-Phospho-4-(cytidine 5'-diphospho)-2-C-methyl-D-erythritol. 4-(Cytidine 5'-diphospho)-2-C-methyl-D-erythritol + ATP <=> 2-Phospho-4-(cytidine 5'-diphospho)-2-C-methyl-D-erythritol + ADP (R05634, EC 2.7.1.148). Catalysed by 4-diphosphocytidyl-2-C-methyl-D-erythritol kinase: CGC45_00545.
(5) 2-Phospho-4-(cytidine 5'-diphospho)-2-C-methyl-D-erythritol <=> 2-C-Methyl-D-erythritol 2,4-cyclodiphosphate. 2-Phospho-4-(cytidine 5'-diphospho)-2-C-methyl-D-erythritol <=> 2-C-Methyl-D-erythritol 2,4-cyclodiphosphate + CMP (R05637, EC 4.6.1.12). Catalysed by 2-C-methyl-D-erythritol 2,4-cyclodiphosphate synthase: CGC45_05655.
(6) 2-C-Methyl-D-erythritol 2,4-cyclodiphosphate <=> 1-Hydroxy-2-methyl-2-butenyl 4-diphosphate. 2-C-Methyl-D-erythritol 2,4-cyclodiphosphate + 2 Reduced ferredoxin <=> 1-Hydroxy-2-methyl-2-butenyl 4-diphosphate + H2O + 2 Oxidized ferredoxin (R08689, EC 1.17.7.1). Catalysed by (E)-4-hydroxy-3-methylbut-2-enyl-diphosphate synthase: CGC45_03495. Alternatively: 1-Hydroxy-2-methyl-2-butenyl 4-diphosphate + H2O + Oxidized flavodoxin <=> 2-C-Methyl-D-erythritol 2,4-cyclodiphosphate + Reduced flavodoxin (R10859, EC 1.17.7.3). Catalysed by (E)-4-hydroxy-3-methylbut-2-enyl-diphosphate synthase: CGC45_03495.
(7) 1-Hydroxy-2-methyl-2-butenyl 4-diphosphate <=> Isopentenyl diphosphate. 1-Hydroxy-2-methyl-2-butenyl 4-diphosphate + 2 Reduced ferredoxin + 2 H+ <=> Isopentenyl diphosphate + 2 Oxidized ferredoxin + H2O (R05884, EC 1.17.7.4). Catalysed by 4-hydroxy-3-methylbut-2-en-1-yl diphosphate reductase: CGC45_07205.
(8) Isopentenyl diphosphate <=> Dimethylallyl diphosphate. Reaction R01123. No gene is listed for this step.

[Reaction sequence 43]
(1) L-Glutamine <=> Carbamoyl phosphate. 2 ATP + L-Glutamine + HCO3- + H2O <=> 2 ADP + Orthophosphate + L-Glutamate + Carbamoyl phosphate (R00575, EC 6.3.5.5). Catalysed by carbamoyl-phosphate synthase large subunit: CGC45_00055; carbamoyl-phosphate synthase small subunit: CGC45_00060.
(2) Carbamoyl phosphate <=> N-Carbamoyl-L-aspartate. Carbamoyl phosphate + L-Aspartate <=> Orthophosphate + N-Carbamoyl-L-aspartate (R01397, EC 2.1.3.2). Catalysed by aspartate carbamoyltransferase catalytic subunit: pyrB (CGC45_00050).
(3) N-Carbamoyl-L-aspartate <=> (S)-Dihydroorotate. (S)-Dihydroorotate + H2O <=> N-Carbamoyl-L-aspartate (R01993, EC 3.5.2.3). Catalysed by dihydroorotase: CGC45_00070.
(4) (S)-Dihydroorotate <=> Orotate. (S)-Dihydroorotate + Quinone <=> Orotate + Hydroquinone (R01868, EC 1.3.5.2). Catalysed by dihydroorotate dehydrogenase: CGC45_00095.
(5) Orotate + 5-Phospho-alpha-D-ribose 1-diphosphate <=> Orotidine 5'-phosphate. Orotidine 5'-phosphate + Diphosphate <=> Orotate + 5-Phospho-alpha-D-ribose 1-diphosphate (R01870, EC 2.4.2.10). Catalysed by orotate phosphoribosyltransferase: CGC45_06360.
(6) Orotidine 5'-phosphate <=> UMP. Orotidine 5'-phosphate <=> UMP + CO2 (R00965, EC 4.1.1.23). Catalysed by orotidine-5'-phosphate decarboxylase: pyrF (CGC45_00090).

[Reaction sequence 44]
(1) L-Aspartate <=> Iminoaspartate. L-Aspartate + Oxygen <=> Iminoaspartate + Hydrogen peroxide (R00481, EC 1.4.3.16). Catalysed by L-aspartate oxidase: nadB (CGC45_04760).
(2) Iminoaspartate <=> Quinolinate. Quinolinate + 2 H2O + Orthophosphate <=> Iminoaspartate + Glycerone phosphate (R04292, EC 2.5.1.72). Catalysed by quinolinate synthase: CGC45_04770.
(3) Quinolinate <=> Nicotinate D-ribonucleotide. Nicotinate D-ribonucleotide + Diphosphate + CO2 <=> Quinolinate + 5-Phospho-alpha-D-ribose 1-diphosphate (R03348, EC 2.4.2.19). Catalysed by nicotinate-nucleotide pyrophosphorylase (carboxylating): nadC (CGC45_04765).
(4) Nicotinate D-ribonucleotide <=> Deamino-NAD+. ATP + Nicotinate D-ribonucleotide <=> Diphosphate + Deamino-NAD+ (R03005, EC 2.7.7.1). Catalysed by bifunctional NMN adenylyltransferase/nudix hydrolase: CGC45_06600.
(5) Deamino-NAD+ <=> NAD+. ATP + Deamino-NAD+ + Ammonia <=> AMP + Diphosphate + NAD+ (R00189, EC 6.3.1.5). Catalysed by NAD+ synthase: nadE (CGC45_02740).

[Reaction sequence 45]
(1) L-Valine <=> 3-Methyl-2-oxobutanoic acid. L-Valine + 2-Oxoglutarate <=> 3-Methyl-2-oxobutanoic acid + L-Glutamate (R01214, EC 2.6.1.42). Catalysed by branched-chain amino acid aminotransferase: CGC45_00140.
(2) 3-Methyl-2-oxobutanoic acid <=> 2-Dehydropantoate. 5,10-Methylenetetrahydrofolate + 3-Methyl-2-oxobutanoic acid + H2O <=> Tetrahydrofolate + 2-Dehydropantoate (R01226, EC 2.1.2.11). Catalysed by 3-methyl-2-oxobutanoate hydroxymethyltransferase: panB (CGC45_02205).
(3) 2-Dehydropantoate <=> (R)-Pantoate. (R)-Pantoate + NADP+ <=> 2-Dehydropantoate + NADPH + H+ (R02472, EC 1.1.1.169). Catalysed by 2-dehydropantoate 2-reductase: CGC45_02210.
(4) New starting compound: L-Aspartate <=> beta-Alanine. L-Aspartate <=> beta-Alanine + CO2 (R00489, EC 4.1.1.11). Catalysed by aspartate 1-decarboxylase: CGC45_02195.
(5) (R)-Pantoate + beta-Alanine <=> Pantothenate. ATP + (R)-Pantoate + beta-Alanine <=> AMP + Diphosphate + Pantothenate (R02473, EC 6.3.2.1). Catalysed by pantoate--beta-alanine ligase: panC (CGC45_02200).

[Reaction sequence 46]
(1) Chorismate <=> Prephenate (R01715, EC 5.4.99.5). Catalysed by chorismate mutase: CGC45_00085; chorismate mutase: aroH (CGC45_07200); chorismate mutase / prephenate dehydrogenase: CGC45_00100.
(2) Prephenate <=> Phenylpyruvate. Prephenate <=> Phenylpyruvate + H2O + CO2 (R01373, EC 4.2.1.51, 4.2.1.91). Catalysed by cyclohexadienyl dehydratase: CGC45_00815; prephenate dehydratase: CGC45_05730.
(3) Phenylpyruvate <=> L-Phenylalanine. L-Phenylalanine + 2-Oxoglutarate <=> Phenylpyruvate + L-Glutamate (R00694, EC 2.6.1.1). Catalysed by aspartate aminotransferase: CGC45_05495, CGC45_06965.

[Reaction sequence 47]
(1) Chorismate <=> Prephenate. Reaction R01715 (CGC45_00085, aroH, CGC45_00100), as in step 1 of reaction sequence 46.
(2) Prephenate <=> 3-(4-Hydroxyphenyl)pyruvate. Prephenate + NAD+ <=> 3-(4-Hydroxyphenyl)pyruvate + CO2 + NADH + H+ (R01728, EC 1.3.1.12). Catalysed by chorismate mutase / prephenate dehydrogenase: CGC45_00100.
(3) 3-(4-Hydroxyphenyl)pyruvate <=> L-Tyrosine. L-Tyrosine + 2-Oxoglutarate <=> 3-(4-Hydroxyphenyl)pyruvate + L-Glutamate (R00734, EC 2.6.1.1). Catalysed by aspartate aminotransferase: CGC45_05495, CGC45_06965.

[Reaction sequence 48 (genes listed for only part of it)]
(1) Tetrahydrofolate <=> 5,10-Methylenetetrahydrofolate. 5,10-Methylenetetrahydrofolate + Glycine + H2O <=> Tetrahydrofolate + L-Serine (R00945, EC 2.1.2.1). Catalysed by glycine hydroxymethyltransferase: glyA (CGC45_02820).
(2) 5,10-Methylenetetrahydrofolate <=> 5,10-Methenyltetrahydrofolate. 5,10-Methylenetetrahydrofolate + NADP+ <=> 5,10-Methenyltetrahydrofolate + NADPH (R01220, EC 1.5.1.5). Catalysed by methylenetetrahydrofolate dehydrogenase (NADP+) / methenyltetrahydrofolate cyclohydrolase: CGC45_06935.
(3) 5,10-Methenyltetrahydrofolate <=> 10-Formyltetrahydrofolate. 5,10-Methenyltetrahydrofolate + H2O <=> 10-Formyltetrahydrofolate + H+ (R01655, EC 3.5.4.9). Catalysed by methylenetetrahydrofolate dehydrogenase (NADP+) / methenyltetrahydrofolate cyclohydrolase: CGC45_06935.
(4) 10-Formyltetrahydrofolate <=> Tetrahydrofolate. Reaction R00943. No gene is listed for this step.

[Reaction sequence 49 (genes listed for only part of it)]
(1) Pyruvate <=> (R)-2-Methylmalate. Reaction R07399. No gene is listed for this step.
(2) (R)-2-Methylmalate <=> 2-Methylmaleate. (R)-2-Methylmalate <=> 2-Methylmaleate + H2O (R03896, EC 4.2.1.35). Catalysed by 3-isopropylmalate/(R)-2-methylmalate dehydratase large subunit: leuC; 3-isopropylmalate/(R)-2-methylmalate dehydratase small subunit: leuD.
(3) 2-Methylmaleate <=> D-erythro-3-Methylmalate. 2-Methylmaleate + H2O <=> D-erythro-3-Methylmalate (R03898, EC 4.2.1.35). Catalysed by 3-isopropylmalate/(R)-2-methylmalate dehydratase large subunit: leuC; 3-isopropylmalate/(R)-2-methylmalate dehydratase small subunit: leuD.
(4) D-erythro-3-Methylmalate <=> 2-Oxobutanoate. 2-Oxobutanoate + CO2 + NADH + H+ <=> D-erythro-3-Methylmalate + NAD+ (R00994, EC 1.1.1.85). Catalysed by 3-isopropylmalate dehydrogenase: leuB.

[Reaction sequence 50 (genes listed for only part of it)]
(1) Ammonia <=> L-Glutamine. ATP + L-Glutamate + Ammonia <=> ADP + Orthophosphate + L-Glutamine (R00253, EC 6.3.1.2). Catalysed by glutamine synthetase: CGC45_00725.
(2) L-Glutamine <=> Carbamoyl phosphate. Reaction R00575 (CGC45_00055, CGC45_00060), as in step 1 of reaction sequence 43.
(3) Carbamoyl phosphate <=> L-Citrulline. Reaction R01398. No gene is listed for this step.
(4) L-Citrulline <=> N-(L-Arginino)succinate. Reaction R01954. No gene is listed for this step.
(5) N-(L-Arginino)succinate <=> L-Arginine. Reaction R01086. No gene is listed for this step.
(6) L-Arginine <=> CO2 + Ammonia. L-Arginine + 2 H2O <=> L-Ornithine + CO2 + 2 Ammonia (R13308, EC 3.5.3.27). Catalysed by arginine dihydrolase: CGC45_04430.

[Reaction sequence 51 (genes listed for only part of it)]
(1) Dimethylallyl diphosphate + Isopentenyl diphosphate <=> Geranyl diphosphate. Dimethylallyl diphosphate + Isopentenyl diphosphate <=> Diphosphate + Geranyl diphosphate (R01658, EC 2.5.1.1). Catalysed by farnesyl diphosphate synthase: CGC45_01580.
(2) Geranyl diphosphate + Isopentenyl diphosphate <=> trans,trans-Farnesyl diphosphate. Geranyl diphosphate + Isopentenyl diphosphate <=> Diphosphate + trans,trans-Farnesyl diphosphate (R02003, EC 2.5.1.10). Catalysed by farnesyl diphosphate synthase: CGC45_01580.
(3) trans,trans-Farnesyl diphosphate + Isopentenyl diphosphate <=> Geranylgeranyl diphosphate. Reaction R02061. No gene is listed for this step.

[Reaction sequence 52 (genes listed for only part of it)]
(1) D-Glucose 1-phosphate <=> dTDP-glucose. dTTP + D-Glucose 1-phosphate <=> Diphosphate + dTDP-glucose (R02328, EC 2.7.7.24). Catalysed by glucose-1-phosphate thymidylyltransferase: rfbA (CGC45_01840).
(2) dTDP-glucose <=> dTDP-4-oxo-6-deoxy-D-glucose. dTDP-glucose <=> dTDP-4-oxo-6-deoxy-D-glucose + H2O (R06513, EC 4.2.1.46). Catalysed by dTDP-glucose 4,6-dehydratase: rfbB (CGC45_01855).
(3) dTDP-4-oxo-6-deoxy-D-glucose <=> dTDP-4-dehydro-beta-L-rhamnose. Reaction R06514. No gene is listed for this step.
(4) dTDP-4-dehydro-beta-L-rhamnose <=> dTDP-L-rhamnose. Reaction R02777. No gene is listed for this step.

[Further reactions]
- 3-Oxo-OPC8-CoA <=> OPC6-CoA. OPC6-CoA + Acetyl-CoA <=> CoA + 3-Oxo-OPC8-CoA (R07891, EC 2.3.1.16). Catalysed by acetyl-CoA acyltransferase: CGC45_01695.
- 3-Oxo-OPC6-CoA <=> OPC4-CoA. OPC4-CoA + Acetyl-CoA <=> CoA + 3-Oxo-OPC6-CoA (R07895, EC 2.3.1.16). Catalysed by acetyl-CoA acyltransferase: CGC45_01695.
- 3-Oxo-OPC4-CoA <=> (+)-7-Isojasmonic acid CoA. (+)-7-Isojasmonic acid CoA + Acetyl-CoA <=> CoA + 3-Oxo-OPC4-CoA (R07899, EC 2.3.1.16). Catalysed by acetyl-CoA acyltransferase: CGC45_01695.
- Pyruvate <=> Phosphoenolpyruvate. ATP + Pyruvate + Orthophosphate <=> AMP + Phosphoenolpyruvate + Diphosphate (R00206, EC 2.7.9.1). Catalysed by pyruvate, orthophosphate dikinase: CGC45_00145.
- 2-Oxoglutarate <=> L-Glutamate. L-Glutamate + NADP+ + H2O <=> 2-Oxoglutarate + Ammonia + NADPH + H+ (R00248, EC 1.4.1.4). Catalysed by glutamate dehydrogenase (NADP+): CGC45_07595.
- D-Erythrose 4-phosphate + Glycerone phosphate <=> Sedoheptulose 1,7-bisphosphate. Sedoheptulose 1,7-bisphosphate <=> Glycerone phosphate + D-Erythrose 4-phosphate (R01829, EC 4.1.2.13). Catalysed by fructose-bisphosphate aldolase, class II: CGC45_02320.
- L-Methionine <=> S-Adenosyl-L-methionine. Orthophosphate + Diphosphate + S-Adenosyl-L-methionine <=> ATP + L-Methionine + H2O (R00177, EC 2.5.1.6). Catalysed by S-adenosylmethionine synthetase: CGC45_07745.
- 5'-Methylthioadenosine <=> 5-Methylthio-D-ribose. 5'-Methylthioadenosine + H2O <=> Adenine + 5-Methylthio-D-ribose (R01401, EC 3.2.2.9). Catalysed by adenosylhomocysteine/aminodeoxyfutalosine nucleosidase: CGC45_06550.
- 5'-Methylthioadenosine <=> S-Methyl-5-thio-D-ribose 1-phosphate. 5'-Methylthioadenosine + Orthophosphate <=> Adenine + S-Methyl-5-thio-D-ribose 1-phosphate (R01402, EC 2.4.2.28). Catalysed by purine-nucleoside/S-methyl-5'-thioadenosine phosphorylase / adenosine deaminase: CGC45_03500.
- (S)-3-Methyl-2-oxopentanoic acid <=> L-Isoleucine. L-Isoleucine + 2-Oxoglutarate <=> (S)-3-Methyl-2-oxopentanoic acid + L-Glutamate (R02199, EC 2.6.1.42). Catalysed by branched-chain amino acid aminotransferase: CGC45_00140.
- 5-Oxopentanoate <=> Glutarate. 5-Oxopentanoate + NAD+ + H2O <=> Glutarate + NADH + H+ (R02401, EC 1.2.1.20). Catalysed by succinate-semialdehyde dehydrogenase / glutarate-semialdehyde dehydrogenase: gabD (CGC45_00465).
- L-2-Aminoadipate 6-semialdehyde <=> L-2-Aminoadipate (R13037). Catalysed by L-aminoadipate-semialdehyde dehydrogenase: CGC45_03790.
- alpha-D-Glucose 6-phosphate <=> beta-D-Glucose 6-phosphate (R02739, EC 5.3.1.9). Catalysed by glucose-6-phosphate isomerase: CGC45_05865.
- Guanosine <=> alpha-D-Ribose 1-phosphate. Guanosine + Orthophosphate <=> Guanine + alpha-D-Ribose 1-phosphate (R02147, EC 2.4.2.1). Catalysed by purine-nucleoside phosphorylase: deoD (CGC45_05835); purine-nucleoside/S-methyl-5'-thioadenosine phosphorylase / adenosine deaminase: CGC45_03500.
- Demethylmenaquinol <=> Menaquinol. Demethylmenaquinol + S-Adenosyl-L-methionine <=> Menaquinol + S-Adenosyl-L-homocysteine (R09736, EC 2.1.1.163). Catalysed by demethylmenaquinone methyltransferase / 2-methoxy-6-polyprenyl-1,4-benzoquinol methylase: CGC45_06745.
- meso-2,6-Diaminoheptanedioate <=> L-Lysine. meso-2,6-Diaminoheptanedioate <=> L-Lysine + CO2 (R00451, EC 4.1.1.20). Catalysed by diaminopimelate decarboxylase: lysA (CGC45_07585).
- 3-Oxoadipyl-CoA <=> Succinyl-CoA. Succinyl-CoA + Acetyl-CoA <=> CoA + 3-Oxoadipyl-CoA (R00829, EC 2.3.1.16). Catalysed by acetyl-CoA acyltransferase: CGC45_01695.
- Coproporphyrin III <=> Fe-coproporphyrin III. Fe-coproporphyrin III + 2 H+ <=> Coproporphyrin III + Fe2+ (R11329, EC 4.99.1.9). Catalysed by protoporphyrin/coproporphyrin ferrochelatase: CGC45_05355.

This pathway is Metabolic pathways - Francisella opportunistica.
KEGG pathway foo01100
